Reactions with no subsystem in an organism or community that the file does not name (part 3 of 11)
Subsystem of pairedModel_AS40_Kbase.sbml_I3M17_Kbase (ashi198/FBA_analysis), a genome-scale metabolic model of an organism or community that the file does not name. It holds 1850 reactions.

341. Deoxyadenosine orthophosphate ribosyltransferase
   Phosphate + Deoxyadenosine <-> Adenine + deoxyribose 1 phosphate  (cytosol_0)
   Note: PROTEIN_ASSOCIATION:(AS40.fsa_assembly.RAST.CDS.3197 or AS40.fsa_assembly.RAST.CDS.1945)

342. Adenosine phosphate alpha D ribosyltransferase
   Adenosine + Phosphate <-> Ribose 1 phosphate + Adenine  (cytosol_0)
   Note: PROTEIN_ASSOCIATION:(AS40.fsa_assembly.RAST.CDS.3197 or AS40.fsa_assembly.RAST.CDS.1945)

343. guanosine phosphate alpha D ribosyltransferase
   Phosphate + Guanosine <-> Ribose 1 phosphate + Guanine  (cytosol_0)
   Note: PROTEIN_ASSOCIATION:(AS40.fsa_assembly.RAST.CDS.1945 or AS40.fsa_assembly.RAST.CDS.3197)

344. GMP diphosphate 5 phospho alpha D ribosyltransferase
   PRPP + Guanine -> PPi + H plus + GMP  (cytosol_0)
   Note: PROTEIN_ASSOCIATION:AS40.fsa_assembly.RAST.CDS.1713

345. ATP R 5 phosphomevalonate phosphotransferase
   H plus + ATP + 5 phosphomevalonate -> ADP + 5 diphosphomevalonate  (cytosol_0)
   Note: PROTEIN_ASSOCIATION:AS40.fsa_assembly.RAST.CDS.1722

346. ATP R 5 diphosphomevalonate carboxy lyase adding ATP isopentenyl diphosphate forming
   ATP + 5 diphosphomevalonate -> ADP + CO2 + Phosphate + Isopentenyldiphosphate  (cytosol_0)
   Note: PROTEIN_ASSOCIATION:AS40.fsa_assembly.RAST.CDS.1721

347. trans trans Farnesyl diphosphate isopentenyl diphosphate farnesyltranstransferase
   Isopentenyldiphosphate + Farnesyldiphosphate -> PPi + H plus + Geranylgeranyl diphosphate  (cytosol_0)
   Note: PROTEIN_ASSOCIATION:AS40.fsa_assembly.RAST.CDS.948

348. dGTP cytidine 5 phosphotransferase
   Cytidine + dGTP <-> H plus + CMP + dGDP  (cytosol_0)
   Note: PROTEIN_ASSOCIATION:AS40.fsa_assembly.RAST.CDS.498

349. 3 Phospho D glycerate NAD plus 2 oxidoreductase
   NAD + 3 Phosphoglycerate <-> H plus + NADH + 3 Phosphonooxypyruvate  (cytosol_0)
   Note: PROTEIN_ASSOCIATION:(AS40.fsa_assembly.RAST.CDS.2945 or AS40.fsa_assembly.RAST.CDS.317 or AS40.fsa_assembly.RAST.CDS.1022)

350. anteisoheptadecanoyl phosphatidylserine decarboxylase
   2 H plus + Dianteisoheptadecanoylphosphatidylserine -> CO2 + Dianteisoheptadecanoylphosphatidylethanolamine  (cytosol_0)
   Note: PROTEIN_ASSOCIATION:AS40.fsa_assembly.RAST.CDS.707

351. CMP 3 deoxy D manno oct 2 ulosonate KDO lipid IVA 3 deoxy D manno oct 2 ulosonate transferase
   CMP KDO + KDO lipid IVA <-> H plus + CMP + kdo2 lipid iva  (cytosol_0)
   Note: PROTEIN_ASSOCIATION:AS40.fsa_assembly.RAST.CDS.1671

352. L aspartate 1 carboxy lyase beta alanine forming
   H plus + L Aspartate -> CO2 + beta Alanine  (cytosol_0)
   Note: PROTEIN_ASSOCIATION:AS40.fsa_assembly.RAST.CDS.1375

353. 3 aminopropanal NAD plus oxidoreductase
   2 H plus + NADH + beta Alanine <-> NAD + H2O + 3 Aminopropanal  (cytosol_0)
   Note: PROTEIN_ASSOCIATION:(AS40.fsa_assembly.RAST.CDS.1989 or AS40.fsa_assembly.RAST.CDS.2973)

354. Pantoate beta alanine ligase AMP forming
   ATP + beta Alanine + Pantoate -> PPi + 2 H plus + AMP + PAN  (cytosol_0)
   Note: PROTEIN_ASSOCIATION:AS40.fsa_assembly.RAST.CDS.1376

355. Hexadecanoyl acyl carrier protein malonyl CoA C acyltransferasedecarboxylating oxoacyl and enoyl reducing
   H plus + NADH + 2E Hexadecenoyl acp -> NAD + hexadecanoyl acp  (cytosol_0)
   Note: PROTEIN_ASSOCIATION:AS40.fsa_assembly.RAST.CDS.3756

356. 3 Oxooctodecanoyl ACP malonyl acyl carrier protein C acyltransferase decarboxylating
   Malonyl acyl carrierprotein + hexadecanoyl acp -> CO2 + ACP + 3 Oxooctodecanoyl ACP  (cytosol_0)
   Note: PROTEIN_ASSOCIATION:AS40.fsa_assembly.RAST.CDS.1335

357. 4 2 carboxyphenyl 4 oxobutanoyl CoA dehydratase cyclizing
   H plus + Succinylbenzoyl CoA -> H2O + 1 4 Dihydroxy 2 naphthoyl CoA  (cytosol_0)
   Note: PROTEIN_ASSOCIATION:AS40.fsa_assembly.RAST.CDS.2700

358. Tetradecanoyl acyl carrier protein malonyl CoA C acyltransferasedecarboxylating oxoacyl and enoyl reducing
   2 H plus + NADH + 2E Tetradecenoyl acp -> NAD + Myristoyl ACP  (cytosol_0)
   Note: PROTEIN_ASSOCIATION:AS40.fsa_assembly.RAST.CDS.3756

359. Tetradecanoyl acyl carrier protein malonyl acyl carrier protein C acyltransferase decarboxylating
   Myristoyl ACP + Malonyl acyl carrierprotein -> CO2 + ACP + 3 oxohexadecanoyl acp  (cytosol_0)
   Note: PROTEIN_ASSOCIATION:AS40.fsa_assembly.RAST.CDS.1335

360. 3R 3 Hydroxypalmitoyl acyl carrier protein NADP plus oxidoreductase
   NADP + R 3 hydroxypalmitoyl acyl carrierprotein <-> NADPH + 3 oxohexadecanoyl acp  (cytosol_0)
   Note: PROTEIN_ASSOCIATION:AS40.fsa_assembly.RAST.CDS.3035

361. R05075
   Myristoyl ACP + Lauroyl KDO2 lipid IVA -> ACP + kdo2 lipid a  (cytosol_0)
   Note: PROTEIN_ASSOCIATION:Unknown

362. RXN0 5118c
   3 H plus + ADP L glycero D manno heptose + kdo2 lipid a -> ADP + heptosyl kdo2 lipidA  (cytosol_0)
   Note: PROTEIN_ASSOCIATION:Unknown

363. RXN0 5061c
   ADP L glycero D manno heptose + heptosyl kdo2 lipidA -> ADP + heptosyl heptosyl kdo2 lipidA  (cytosol_0)
   Note: PROTEIN_ASSOCIATION:Unknown

364. LPS heptose kinase I LPS core synthesis
   ATP + heptosyl heptosyl kdo2 lipidA -> 4 H plus + ADP + phospho heptosyl heptosyl kdo2 lipidA  (cytosol_0)
   Note: PROTEIN_ASSOCIATION:Unknown

365. 14 methyl trans hexa dec 2 enoyl ACP NAD plus oxidoreductase A specific
   H plus + NADH + 14 methyl trans hexa dec 2 enoyl ACP -> NAD + 14 methyl hexa decanoyl ACP  (cytosol_0)
   Note: PROTEIN_ASSOCIATION:AS40.fsa_assembly.RAST.CDS.3756

366. S Adenosyl L methionine uroporphyrin III C methyltransferase
   2 H plus + Siroheme <-> Sirohydrochlorin + Fe2 plus  (cytosol_0)
   Note: PROTEIN_ASSOCIATION:AS40.fsa_assembly.RAST.CDS.241

367. Fe2 plus NAD plus oxidoreductase
   H plus + NAD + 2 Fe2 plus <-> NADH + 2 fe3  (cytosol_0)
   Note: PROTEIN_ASSOCIATION:Unknown

368. L threonine NAD plus oxidoreductase
   NAD + L Threonine <-> H plus + NADH + L 2 Amino acetoacetate  (cytosol_0)
   Note: PROTEIN_ASSOCIATION:AS40.fsa_assembly.RAST.CDS.81

369. S 3 hydroxydodecanoyl CoA NAD plus oxidoreductase
   NAD + S 3 Hydroxydodecanoyl CoA <-> H plus + NADH + 3 Oxododecanoyl CoA  (cytosol_0)
   Note: PROTEIN_ASSOCIATION:AS40.fsa_assembly.RAST.CDS.2218

370. Cytidine aminohydrolase
   H plus + H2O + Cytidine -> NH3 + Uridine  (cytosol_0)
   Note: PROTEIN_ASSOCIATION:AS40.fsa_assembly.RAST.CDS.1751

371. dTTP uridine 5 phosphotransferase
   Uridine + TTP -> H plus + UMP + dTDP  (cytosol_0)
   Note: PROTEIN_ASSOCIATION:AS40.fsa_assembly.RAST.CDS.498

372. D Mannitol NAD plus 2 oxidoreductase
   NAD + D Mannitol <-> H plus + NADH + D Fructose  (cytosol_0)
   Note: PROTEIN_ASSOCIATION:(AS40.fsa_assembly.RAST.CDS.2242 or AS40.fsa_assembly.RAST.CDS.2244)

373. Phosphatidylserine decarboxylase n C14 1
   2 H plus + phosphatidylserine ditetradec 7 enoyl -> CO2 + phosphatidylethanolamine ditetradec 7 enoyl  (cytosol_0)
   Note: PROTEIN_ASSOCIATION:AS40.fsa_assembly.RAST.CDS.707

374. dTDP 6 deoxy L mannose NADP plus 4 oxidoreductase
   NADP + dTDP rhamnose <-> H plus + NADPH + dTDP 4 oxo L rhamnose  (cytosol_0)
   Note: PROTEIN_ASSOCIATION:AS40.fsa_assembly.RAST.CDS.1250

375. dihydrofolate NADP plus oxidoreductase
   NADP + Dihydrofolate <-> H plus + NADPH + Folate  (cytosol_0)
   Note: PROTEIN_ASSOCIATION:AS40.fsa_assembly.RAST.CDS.833

376. 2 3 Dihydroxy 3 methylbutanoate NADP plus oxidoreductase isomerizing
   NADP + 2 3 Dihydroxy isovalerate <-> H plus + NADPH + 2 Oxo 3 hydroxyisovalerate  (cytosol_0)
   Note: PROTEIN_ASSOCIATION:AS40.fsa_assembly.RAST.CDS.2165

377. 4 methyl trans hex 2 enoyl ACP NAD plus oxidoreductase A specific
   H plus + NADH + 4 methyl trans hex 2 enoyl ACP -> NAD + 4 methyl hexanoyl ACP  (cytosol_0)
   Note: PROTEIN_ASSOCIATION:AS40.fsa_assembly.RAST.CDS.3756

378. methionyl aminopeptidase
   H plus + H2O + met L ala L <-> L Alanine + L Methionine  (cytosol_0)
   Note: PROTEIN_ASSOCIATION:AS40.fsa_assembly.RAST.CDS.2322

379. RXN0 6975c
   H2O + ala L asp L <-> L Aspartate + L Alanine  (cytosol_0)
   Note: PROTEIN_ASSOCIATION:AS40.fsa_assembly.RAST.CDS.2322

380. alanine racemase
   L Alanine <-> D Alanine  (cytosol_0)
   Note: PROTEIN_ASSOCIATION:(AS40.fsa_assembly.RAST.CDS.1173 or (AS40.fsa_assembly.RAST.CDS.2654 or AS40.fsa_assembly.RAST.CDS.1653))

381. murein D D carboxypeptidase murein5p4p periplasm
   H2O + two linked disacharide pentapeptide and tetrapeptide murein units uncrosslinked middle of chain <-> two linked disacharide tetrapeptide murein units uncrosslinked middle of chain + D Alanine  (cytosol_0)
   Note: PROTEIN_ASSOCIATION:AS40.fsa_assembly.RAST.CDS.3180

382. UDP N acetylmuramoyl L alanyl D gamma glutamyl meso 2 6 diaminopimelate D alanine L D carboxypeptidase
   H2O + UDP N acetylmuramoyl L alanyl D gamma glutamyl meso 2 6 diaminopimelate D alanine <-> D Alanine + UDP N acetylmuramoyl L alanyl D gamma glutamyl meso 2 6 diaminopimelate  (cytosol_0)
   Note: PROTEIN_ASSOCIATION:AS40.fsa_assembly.RAST.CDS.1392

383. D Ala D Ala dipeptidase
   H2O + Ala <-> 2 D Alanine  (cytosol_0)
   Note: PROTEIN_ASSOCIATION:AS40.fsa_assembly.RAST.CDS.523

384. D alanine D alanine ligase ADP forming
   ATP + 2 D Alanine -> H plus + ADP + Phosphate + Ala  (cytosol_0)
   Note: PROTEIN_ASSOCIATION:AS40.fsa_assembly.RAST.CDS.2070

385. R02528
   H plus + NADPH + 2 Oxopropanal <-> NADP + Acetol  (cytosol_0)
   Note: PROTEIN_ASSOCIATION:AS40.fsa_assembly.RAST.CDS.3155

386. nitric oxide ferricytochrome c oxidoreductase
   H2O + NO + Cytochrome c3 plus <-> 2 H plus + Nitrite + Cytochrome c2 plus  (cytosol_0)
   Note: PROTEIN_ASSOCIATION:AS40.fsa_assembly.RAST.CDS.940

387. ATP UMP phosphotransferase
   H plus + ATP + UMP <-> ADP + UDP  (cytosol_0)
   Note: PROTEIN_ASSOCIATION:AS40.fsa_assembly.RAST.CDS.914

388. glycerol 3 phosphate acyltransferase C16 0
   2 H plus + Glycerol 3 phosphate + Palmitoyl ACP -> ACP + 1 hexadecanoyl sn glycerol 3 phosphate  (cytosol_0)
   Note: PROTEIN_ASSOCIATION:AS40.fsa_assembly.RAST.CDS.1334

389. 8 methyl trans non 2 enoyl ACP NAD plus oxidoreductase A specific
   H plus + NADH + 8 methyl trans non 2 enoyl ACP -> NAD + 8 methyl nonanoyl ACP  (cytosol_0)
   Note: PROTEIN_ASSOCIATION:AS40.fsa_assembly.RAST.CDS.3756

390. Phosphatidylserine decarboxylase n C18 1
   2 H plus + phosphatidylserine dioctadec 11 enoyl -> CO2 + phosphatidylethanolamine dioctadec 11 enoyl  (cytosol_0)
   Note: PROTEIN_ASSOCIATION:AS40.fsa_assembly.RAST.CDS.707

391. Guanine aminohydrolase
   H plus + H2O + Guanine -> NH3 + XAN  (cytosol_0)
   Note: PROTEIN_ASSOCIATION:AS40.fsa_assembly.RAST.CDS.3122

392. Xanthosine orthophosphate ribosyltransferase
   Phosphate + Xanthosine <-> Ribose 1 phosphate + XAN  (cytosol_0)
   Note: PROTEIN_ASSOCIATION:(AS40.fsa_assembly.RAST.CDS.1945 or AS40.fsa_assembly.RAST.CDS.3197)

393. dUTP uridine 5 phosphotransferase
   Uridine + dUTP <-> H plus + UMP + dUDP  (cytosol_0)
   Note: PROTEIN_ASSOCIATION:AS40.fsa_assembly.RAST.CDS.498

394. Uroporphyrinogen III carboxy lyase
   4 H plus + UroporphyrinogenIII -> 4 CO2 + CoproporphyrinogenIII  (cytosol_0)
   Note: PROTEIN_ASSOCIATION:AS40.fsa_assembly.RAST.CDS.1638

395. coproporphyrinogen III S adenosyl L methionine oxidoreductasedecarboxylating
   2 S Adenosyl L methionine + CoproporphyrinogenIII -> 2 CO2 + 2 L Methionine + ProtoporphyrinogenIX + 2 5 Deoxyadenosine  (cytosol_0)
   Note: PROTEIN_ASSOCIATION:AS40.fsa_assembly.RAST.CDS.346

396. rxn45425
   GTP + S Adenosyl L methionine + Donor H2 <-> H plus + L Methionine + 5 Deoxyadenosine + Acceptor + 8S 3 8 cyclo 7 8 dihydroguanosine 5 triphosphate  (cytosol_0)
   Note: PROTEIN_ASSOCIATION:AS40.fsa_assembly.RAST.CDS.2848

397. rxn42709
   NADPH + S Adenosyl L methionine + L Tyrosine <-> NADP + L Methionine + 5 Deoxyadenosine + Iminoglycine + p Cresol  (cytosol_0)
   Note: PROTEIN_ASSOCIATION:AS40.fsa_assembly.RAST.CDS.2468

398. Hexanoyl acyl carrier protein malonyl CoA C acyltransferasedecarboxylating oxoacyl and enoyl reducing
   H plus + NADH + 2E Hexenoyl acp -> NAD + Hexanoyl ACP  (cytosol_0)
   Note: PROTEIN_ASSOCIATION:AS40.fsa_assembly.RAST.CDS.3756

399. Hexanoyl CoA acceptor 2 3 oxidoreductase
   H plus + Hexanoyl CoA + FAD <-> FADH2 + 2E Hexenoyl CoA  (cytosol_0)
   Note: PROTEIN_ASSOCIATION:(AS40.fsa_assembly.RAST.CDS.1955 or AS40.fsa_assembly.RAST.CDS.545)

400. S Hydroxyhexanoyl CoA hydro lyase
   S Hydroxyhexanoyl CoA <-> H2O + 2E Hexenoyl CoA  (cytosol_0)
   Note: PROTEIN_ASSOCIATION:AS40.fsa_assembly.RAST.CDS.1408

401. L Proline NAD plus 5 oxidoreductase
   2 H plus + NADH + 1 Pyrroline 5 carboxylate -> NAD + L Proline  (cytosol_0)
   Note: PROTEIN_ASSOCIATION:(AS40.fsa_assembly.RAST.CDS.2182 or AS40.fsa_assembly.RAST.CDS.59)

402. N6 L 1 3 Dicarboxypropyl L lysine NAD plus oxidoreductase
   H plus + NADH + L Glutamate + 2 Aminoadipate 6 semialdehyde -> NAD + H2O + Saccharopine  (cytosol_0)
   Note: PROTEIN_ASSOCIATION:AS40.fsa_assembly.RAST.CDS.587

403. 10 Formyltetrahydrofolate 5 phosphoribosylglycinamide formyltransferase
   10 Formyltetrahydrofolate + GAR <-> H plus + Tetrahydrofolate + N Formyl GAR  (cytosol_0)
   Note: PROTEIN_ASSOCIATION:AS40.fsa_assembly.RAST.CDS.1333

404. isoheptadecanoyl phosphatidylserine decarboxylase
   2 H plus + Diisoheptadecanoylphosphatidylserine -> CO2 + Diisoheptadecanoylphosphatidylethanolamine  (cytosol_0)
   Note: PROTEIN_ASSOCIATION:AS40.fsa_assembly.RAST.CDS.707

405. 3 Hydroxytetradecanoly acyl carrier protein UDP N acetyl glucosamine 3 O 3 hydroxytetradecanoyltransferase
   H plus + UDP N acetylglucosamine + HMA -> ACP + UDP 3 O beta hydroxymyristoyl N acetylglucosamine  (cytosol_0)
   Note: PROTEIN_ASSOCIATION:(AS40.fsa_assembly.RAST.CDS.3030 or AS40.fsa_assembly.RAST.CDS.1334)

406. R08557
   NAD + Choline <-> H plus + NADH + Betaine aldehyde  (cytosol_0)
   Note: PROTEIN_ASSOCIATION:(AS40.fsa_assembly.RAST.CDS.3598 or AS40.fsa_assembly.RAST.CDS.3163)

407. 6 Carboxyhexanoyl CoA L alanine C carboxyhexanoyltransferase decarboxylating
   H plus + L Alanine + Pimeloyl CoA -> CoA + CO2 + 8 Amino 7 oxononanoate  (cytosol_0)
   Note: PROTEIN_ASSOCIATION:AS40.fsa_assembly.RAST.CDS.1227

408. S 1 pyrroline 5 carboxylate NADP plus oxidoreductase
   NADP + 2 H2O + 1 Pyrroline 5 carboxylate <-> H plus + NADPH + L Glutamate  (cytosol_0)
   Note: PROTEIN_ASSOCIATION:AS40.fsa_assembly.RAST.CDS.196

409. glutamate racemase
   L Glutamate <-> D Glutamate  (cytosol_0)
   Note: PROTEIN_ASSOCIATION:AS40.fsa_assembly.RAST.CDS.1699

410. UDP N acetylmuramoyl L alanine D glutamate ligaseADP forming
   ATP + UDP N acetylmuramoyl L alanine + D Glutamate -> H plus + ADP + Phosphate + UDP N acetylmuramoyl L alanyl D glutamate  (cytosol_0)
   Note: PROTEIN_ASSOCIATION:AS40.fsa_assembly.RAST.CDS.1782

411. enoyl acyl carrier protein reductase NADH n C18 0
   H plus + NADH + trans octadec 2 enoyl acyl carrier protein <-> NAD + Octadecanoyl ACP  (cytosol_0)
   Note: PROTEIN_ASSOCIATION:AS40.fsa_assembly.RAST.CDS.3756

412. ATP GMP phosphotransferase
   H plus + ATP + GMP <-> ADP + GDP  (cytosol_0)
   Note: PROTEIN_ASSOCIATION:AS40.fsa_assembly.RAST.CDS.1038

413. N acetyl L glutamate 5 semialdehyde NADP plus 5 oxidoreductase phosphrylating
   H plus + NADPH + n acetylglutamyl phosphate -> NADP + Phosphate + 2 Acetamido 5 oxopentanoate  (cytosol_0)
   Note: PROTEIN_ASSOCIATION:AS40.fsa_assembly.RAST.CDS.2181

414. Propane 1 3 diol NAD plus 1 oxidoreductase
   H plus + NADH + Propanal <-> NAD + Optal  (cytosol_0)
   Note: PROTEIN_ASSOCIATION:(AS40.fsa_assembly.RAST.CDS.3163 or AS40.fsa_assembly.RAST.CDS.3598)

415. urea 1 carboxylate amidohydrolase
   3 H plus + H2O + Allophanate -> 2 CO2 + 2 NH3  (cytosol_0)
   Note: PROTEIN_ASSOCIATION:(AS40.fsa_assembly.RAST.CDS.3384 and AS40.fsa_assembly.RAST.CDS.3383)

416. 1 2 Carboxyphenylamino 1 deoxy D ribulose 5 phosphate carboxy lyasecyclizing
   H plus + 1 2 carboxyphenylamino 1 deoxyribulose 5 phosphate -> CO2 + H2O + Indoleglycerol phosphate  (cytosol_0)
   Note: PROTEIN_ASSOCIATION:AS40.fsa_assembly.RAST.CDS.663

417. 1S 2R 1 C indol 3 ylglycerol 3 phosphate D glyceraldehyde 3 phosphate lyase
   Indoleglycerol phosphate <-> Glyceraldehyde3 phosphate + indol  (cytosol_0)
   Note: PROTEIN_ASSOCIATION:(AS40.fsa_assembly.RAST.CDS.664 and AS40.fsa_assembly.RAST.CDS.666)

418. D glyceraldehyde 3 phosphate aldose ketose isomerase
   Glyceraldehyde3 phosphate <-> Glycerone phosphate  (cytosol_0)
   Note: PROTEIN_ASSOCIATION:AS40.fsa_assembly.RAST.CDS.170

419. Sedoheptulose 1 7 bisphosphate D glyceraldehyde 3 phosphate lyase
   Sedoheptulose 1 7 bisphosphate <-> Glycerone phosphate + D Erythrose4 phosphate  (cytosol_0)
   Note: PROTEIN_ASSOCIATION:AS40.fsa_assembly.RAST.CDS.1812

420. D fructose 1 6 bisphosphate D glyceraldehyde 3 phosphate lyase glycerone phosphate forming
   D fructose 1 6 bisphosphate <-> Glycerone phosphate + Glyceraldehyde3 phosphate  (cytosol_0)
   Note: PROTEIN_ASSOCIATION:AS40.fsa_assembly.RAST.CDS.1812

421. D Fructose 1 phosphate D glyceraldehyde 3 phosphate lyase
   D fructose 1 phosphate <-> Glycerone phosphate + D Glyceraldehyde  (cytosol_0)
   Note: PROTEIN_ASSOCIATION:AS40.fsa_assembly.RAST.CDS.1812

422. glycerone phosphate iminosuccinate alkyltransferase cyclizing
   Glycerone phosphate + Iminoaspartate -> 2 H2O + Phosphate + Quinolinate  (cytosol_0)
   Note: PROTEIN_ASSOCIATION:AS40.fsa_assembly.RAST.CDS.1005

423. Glycerone phosphate phosphohydrolase
   H2O + Glycerone phosphate -> Phosphate + Glycerone  (cytosol_0)
   Note: PROTEIN_ASSOCIATION:AS40.fsa_assembly.RAST.CDS.204

424. L Rhamnulose 1 phosphate lactaldehyde lyase
   L Rhamnulose 1 phosphate <-> Glycerone phosphate + L Lactaldehyde  (cytosol_0)
   Note: PROTEIN_ASSOCIATION:(AS40.fsa_assembly.RAST.CDS.3725 and AS40.fsa_assembly.RAST.CDS.3725)

425. D Glyceraldehyde NAD plus oxidoreductase
   NAD + H2O + D Glyceraldehyde -> 2 H plus + NADH + Glycerate  (cytosol_0)
   Note: PROTEIN_ASSOCIATION:(AS40.fsa_assembly.RAST.CDS.1989 or AS40.fsa_assembly.RAST.CDS.2973)

426. pyruvate 2 oxobutanoate acetaldehydetransferase decarboxylating
   H plus + Pyruvate + 2 Oxobutyrate -> CO2 + 2 Aceto 2 hydroxybutanoate  (cytosol_0)
   Note: PROTEIN_ASSOCIATION:(AS40.fsa_assembly.RAST.CDS.2164 or AS40.fsa_assembly.RAST.CDS.2163)

427. N R 4 Phosphopantothenoyl L cysteine carboxy lyase
   H plus + R 4 Phosphopantothenoyl L cysteine -> CO2 + Phosphopantetheine  (cytosol_0)
   Note: PROTEIN_ASSOCIATION:AS40.fsa_assembly.RAST.CDS.3759

428. ATP pantetheine 4 phosphate adenylyltransferase
   ATP + Phosphopantetheine -> PPi + Dephospho CoA  (cytosol_0)
   Note: PROTEIN_ASSOCIATION:AS40.fsa_assembly.RAST.CDS.2069

429. ATP dephospho CoA 3 phosphotransferase
   ATP + Dephospho CoA -> H plus + CoA + ADP  (cytosol_0)
   Note: PROTEIN_ASSOCIATION:AS40.fsa_assembly.RAST.CDS.3753

430. L glutamate semialdehyde NADP plus oxidoreductaseL glutamyl tRNAGlu forming
   H plus + NADPH + L Glutamyl tRNA Glu <-> NADP + tRNA Glu + L Glutamate1 semialdehyde  (cytosol_0)
   Note: PROTEIN_ASSOCIATION:AS40.fsa_assembly.RAST.CDS.1642

431. S 4 Amino 5 oxopentanoate 4 5 aminomutase
   5 Aminolevulinate <-> L Glutamate1 semialdehyde  (cytosol_0)
   Note: PROTEIN_ASSOCIATION:AS40.fsa_assembly.RAST.CDS.785

432. CMP 3 deoxy D manno oct 2 ulosonate lipid IVA 3 deoxy D manno oct 2 ulosonate transferase
   Lipid IVA + CMP KDO <-> H plus + CMP + KDO lipid IVA  (cytosol_0)
   Note: PROTEIN_ASSOCIATION:AS40.fsa_assembly.RAST.CDS.1671

433. 2 3 Dihydroxy 3 methylbutanoate NADP plus oxidoreductase isomerizing
   H plus + NADPH + ALCTT <-> NADP + 2 3 Dihydroxy isovalerate  (cytosol_0)
   Note: PROTEIN_ASSOCIATION:AS40.fsa_assembly.RAST.CDS.2165

434. 2 3 Dihydroxy 3 methylbutanoate hydro lyase
   2 3 Dihydroxy isovalerate -> H2O + 3 Methyl 2 oxobutanoate  (cytosol_0)
   Note: PROTEIN_ASSOCIATION:AS40.fsa_assembly.RAST.CDS.2162

435. acetyl CoA 3 methyl 2 oxobutanoate C acetyltransferase thioester hydrolysing carboxymethyl forming
   Acetyl CoA + H2O + 3 Methyl 2 oxobutanoate -> H plus + CoA + 2 Isopropylmalate  (cytosol_0)
   Note: PROTEIN_ASSOCIATION:AS40.fsa_assembly.RAST.CDS.2193

436. S hydroxyoctanoyl CoA NAD plus oxidoreductase
   NAD + S Hydroxyoctanoyl CoA <-> H plus + NADH + 3 Oxooctanoyl CoA  (cytosol_0)
   Note: PROTEIN_ASSOCIATION:AS40.fsa_assembly.RAST.CDS.2218

437. 2 3 4 5 Tetrahydrodipicolinate NADP plus oxidoreductase
   NADP + tetrahydrodipicolinate <-> H plus + NADPH + Dihydrodipicolinate  (cytosol_0)
   Note: PROTEIN_ASSOCIATION:AS40.fsa_assembly.RAST.CDS.674

438. ITP uridine 5 phosphotransferase
   Uridine + ITP <-> H plus + UMP + IDP  (cytosol_0)
   Note: PROTEIN_ASSOCIATION:AS40.fsa_assembly.RAST.CDS.498

439. 5 methyl trans hex 2 enoyl ACP NAD plus oxidoreductase A specific
   H plus + NADH + 5 methyl trans hex 2 enoyl ACP -> NAD + 5 methyl hexanoyl ACP  (cytosol_0)
   Note: PROTEIN_ASSOCIATION:AS40.fsa_assembly.RAST.CDS.3756

440. 5 6 7 8 tetrahydrofolate NADP plus oxidoreductase
   NADP + Tetrahydrofolate <-> H plus + NADPH + Dihydrofolate  (cytosol_0)
   Note: PROTEIN_ASSOCIATION:AS40.fsa_assembly.RAST.CDS.833

441. 3 oxo glutaryl acp methyl ester reductase
   H plus + NADPH + 3 Ketoglutaryl ACP methyl ester <-> NADP + 3 Hydroxyglutaryl ACP methyl ester  (cytosol_0)
   Note: PROTEIN_ASSOCIATION:AS40.fsa_assembly.RAST.CDS.3035

442. RXN 11477c
   3 Hydroxyglutaryl ACP methyl ester -> H2O + Enoylglutaryl ACP methyl esters  (cytosol_0)
   Note: PROTEIN_ASSOCIATION:AS40.fsa_assembly.RAST.CDS.3029

443. RXN 11478c
   H plus + NADPH + Enoylglutaryl ACP methyl esters <-> NADP + Glutaryl ACP methyl esters  (cytosol_0)
   Note: PROTEIN_ASSOCIATION:AS40.fsa_assembly.RAST.CDS.3756

444. rxn41896
   H2O + Precursor Z + 2 Thiocarboxylated MPT synthases <-> 4 H plus + Molybdopterin + 2 Thi S  (cytosol_0)
   Note: PROTEIN_ASSOCIATION:AS40.fsa_assembly.RAST.CDS.2850

445. RXN 11482c
   H plus + NADPH + Enoylpimeloyl ACP methyl esters <-> NADP + Pimelyl acyl carrier protein methyl ester  (cytosol_0)
   Note: PROTEIN_ASSOCIATION:AS40.fsa_assembly.RAST.CDS.3756

446. L aspartate 4 semialdehyde hydro lyase adding pyruvate and cyclizing 2S 4S 4 hydroxy 2 3 4 5 tetrahydrodipicolinate forming
   Pyruvate + L Aspartate4 semialdehyde <-> H plus + H2O + 2S 4S 4 Hydroxy 2 3 4 5 tetrahydrodipicolinate  (cytosol_0)
   Note: PROTEIN_ASSOCIATION:(AS40.fsa_assembly.RAST.CDS.3762 or AS40.fsa_assembly.RAST.CDS.2014)

447. 2 3 4 5 tetrahydrodipicolinate NADP plus 4 oxidoreductase
   NADP + H2O + tetrahydrodipicolinate <-> H plus + NADPH + 2S 4S 4 Hydroxy 2 3 4 5 tetrahydrodipicolinate  (cytosol_0)
   Note: PROTEIN_ASSOCIATION:AS40.fsa_assembly.RAST.CDS.674

448. adenylyl molybdopterin molybdate molybdate transferase AMP forming
   H plus + Molybdate + Adenylated molybdopterin -> AMP + H2O + Molybdoenzyme molybdenum cofactor  (cytosol_0)
   Note: PROTEIN_ASSOCIATION:AS40.fsa_assembly.RAST.CDS.2855

449. thiazole synthase
   H plus + 2 H2O + 2 2R 5Z 2 Carboxy 4 methylthiazol 52H ylideneethyl phosphate + Thi S -> 1 deoxy D xylulose5 phosphate + Iminoglycine + Thiocarboxyadenylated ThiS Proteins  (cytosol_0)
   Note: PROTEIN_ASSOCIATION:AS40.fsa_assembly.RAST.CDS.2469

450. 2 5 diamino 6 ribitylamino 43H pyrimidinone 5 phosphate deaminase
   H plus + H2O + 2 5 diamino 6 ribitylamino 43H pyrimidinone 5 phosphate -> NH3 + 5 Amino 6 5 phosphoribitylaminouracil  (cytosol_0)
   Note: PROTEIN_ASSOCIATION:AS40.fsa_assembly.RAST.CDS.3772

451. RXN 11484c
   H plus + L Alanine + Pimelyl acyl carrier protein -> CO2 + ACP + 8 Amino 7 oxononanoate  (cytosol_0)
   Note: PROTEIN_ASSOCIATION:AS40.fsa_assembly.RAST.CDS.1227

452. 2 3 4 5 tetrahydrodipicolinate NAD plus 4 oxidoreductase
   H plus + NADH + 2S 4S 4 Hydroxy 2 3 4 5 tetrahydrodipicolinate -> NAD + H2O + tetrahydrodipicolinate  (cytosol_0)
   Note: PROTEIN_ASSOCIATION:AS40.fsa_assembly.RAST.CDS.674

453. Succinyl CoA 2 3 4 5 tetrahydropyridine 2 6 dicarboxylate N succinyltransferase
   H2O + Succinyl CoA + tetrahydrodipicolinate -> CoA + N Succinyl L 2 amino 6 oxopimelate  (cytosol_0)
   Note: PROTEIN_ASSOCIATION:AS40.fsa_assembly.RAST.CDS.2431

454. N Succinyl L 2 6 diaminoheptanedioate 2 oxoglutarate amino transferase
   L Glutamate + N Succinyl L 2 amino 6 oxopimelate -> 2 Oxoglutarate + N Succinyl L 2 6 diaminopimelate  (cytosol_0)
   Note: PROTEIN_ASSOCIATION:Unknown

455. L Ornithine 2 oxo acid aminotransferase
   2 Oxoglutarate + Ornithine <-> L Glutamate + L Glutamate5 semialdehyde  (cytosol_0)
   Note: PROTEIN_ASSOCIATION:AS40.fsa_assembly.RAST.CDS.2763

456. 3 Phosphoserine 2 oxoglutarate aminotransferase
   2 Oxoglutarate + phosphoserine <-> L Glutamate + 3 Phosphonooxypyruvate  (cytosol_0)
   Note: PROTEIN_ASSOCIATION:AS40.fsa_assembly.RAST.CDS.2946

457. 7 8 dihydropteroate L glutamate ligase ADP forming
   Dihydropteroate + ATP + L Glutamate -> H plus + ADP + Phosphate + Dihydrofolate  (cytosol_0)
   Note: PROTEIN_ASSOCIATION:(AS40.fsa_assembly.RAST.CDS.1962 and AS40.fsa_assembly.RAST.CDS.1962)

458. 3 oxo pimeloyl acp methyl ester reductase
   H plus + NADPH + 3 Ketopimeloyl ACP methyl esters <-> NADP + 3 hydroxypimeloyl ACP methyl esters  (cytosol_0)
   Note: PROTEIN_ASSOCIATION:AS40.fsa_assembly.RAST.CDS.3035

459. RXN 11481c
   3 hydroxypimeloyl ACP methyl esters -> H2O + Enoylpimeloyl ACP methyl esters  (cytosol_0)
   Note: PROTEIN_ASSOCIATION:AS40.fsa_assembly.RAST.CDS.3029

460. ATP dTMP phosphotransferase
   H plus + ATP + dTMP -> ADP + dTDP  (cytosol_0)
   Note: PROTEIN_ASSOCIATION:Unknown

461. ATP dTDP phosphotransferase
   ATP + dTDP <-> ADP + TTP  (cytosol_0)
   Note: PROTEIN_ASSOCIATION:AS40.fsa_assembly.RAST.CDS.692

462. NAD kinase dTTP
   NAD + TTP -> H plus + NADP + dTDP  (cytosol_0)
   Note: PROTEIN_ASSOCIATION:AS40.fsa_assembly.RAST.CDS.1845

463. 3 octaprenyl 4 hydroxybenzoate carboxy lyase
   H plus + 3 Octaprenyl 4 hydroxybenzoate -> CO2 + 2 Octaprenylphenol  (cytosol_0)
   Note: PROTEIN_ASSOCIATION:Unknown

464. 2 octaprenylphenol hydroxylase
   O2 + 2 2 Octaprenylphenol -> 2 2 Octaprenyl 6 hydroxyphenol  (cytosol_0)
   Note: PROTEIN_ASSOCIATION:Unknown

465. S adenosyl L methionine 3 all trans octaprenylbenzene 1 2 diol 2 O methyltransferase
   S Adenosyl L methionine + 2 Octaprenyl 6 hydroxyphenol -> H plus + S Adenosyl homocysteine + 2 Octaprenyl 6 methoxyphenol  (cytosol_0)
   Note: PROTEIN_ASSOCIATION:Unknown

466. 2 Octaprenyl 3 methyl 6 methoxy 1 4 benzoquinone NADPH2 oxygen oxidoreductase
   H plus + NADPH + O2 + 2 Octaprenyl 3 methyl 6 methoxy 1 4 benzoquinone -> NADP + H2O + 2 Octaprenyl 3 methyl 5 hydroxy 6 methoxy 1 4 benzoquinone  (cytosol_0)
   Note: PROTEIN_ASSOCIATION:Unknown

467. R05614
   S Adenosyl L methionine + 2 Octaprenyl 3 methyl 5 hydroxy 6 methoxy 1 4 benzoquinone -> H plus + Ubiquinone 8 + S Adenosyl homocysteine  (cytosol_0)
   Note: PROTEIN_ASSOCIATION:Unknown

468. rhamnosyltransferase I LPS core biosynthesis
   4 H plus + dTDP rhamnose + kdo phospho heptosyl phospho heptosyl heptosyl kdo2 lipidA -> dTDP + inner core oligosaccharide lipid A  (cytosol_0)
   Note: PROTEIN_ASSOCIATION:Unknown

469. glucosyltransferase I LPS core synthesis
   UDP glucose + inner core oligosaccharide lipid A -> 4 H plus + UDP + glucosyl inner core oligosaccharide lipid A  (cytosol_0)
   Note: PROTEIN_ASSOCIATION:Unknown

470. galactosyltransferase I LPS core synthesis
   UDP glucose + glucosyl inner core oligosaccharide lipid A -> UDP + galactosyl glucosyl inner core oligosaccharide lipid A  (cytosol_0)
   Note: PROTEIN_ASSOCIATION:Unknown

471. glucosyltransferase II LPS core synthesis
   UDP glucose + galactosyl glucosyl inner core oligosaccharide lipid A -> UDP + glucosyl galactosyl glucosyl inner core oligosaccharide lipid A  (cytosol_0)
   Note: PROTEIN_ASSOCIATION:Unknown

472. glucosyltransferase III LPS core synthesis
   UDP glucose + glucosyl galactosyl glucosyl inner core oligosaccharide lipid A -> UDP + glucosyl glucosyl galactosyl glucosyl inner core oligosaccharide lipid A  (cytosol_0)
   Note: PROTEIN_ASSOCIATION:Unknown

473. heptosyltransferase IV LPS core synthesis
   glucosyl glucosyl galactosyl glucosyl inner core oligosaccharide lipid A + ADP L glycero D manno heptose -> ADP + core oligosaccharide lipid A  (cytosol_0)
   Note: PROTEIN_ASSOCIATION:Unknown

474. R04989
   NADPH + O2 + 2 Octaprenyl 6 methoxyphenol -> H plus + NADP + H2O + 2 Octaprenyl 6 methoxy 1 4 benzoquinone  (cytosol_0)
   Note: PROTEIN_ASSOCIATION:Unknown

475. AS40_Kbase.sbml_R_rxn03397_c0
   S Adenosyl L methionine + 2 Octaprenyl 6 methoxy 1 4 benzoquinone -> H plus + S Adenosyl homocysteine + 2 Octaprenyl 3 methyl 6 methoxy 1 4 benzoquinone  (cytosol_0)
   Note: PROTEIN_ASSOCIATION:AS40.fsa_assembly.RAST.CDS.1817

476. dTTP alpha D glucose 1 phosphate thymidylyltransferase
   Glucose 1 phosphate + TTP -> PPi + dTDPglucose  (cytosol_0)
   Note: PROTEIN_ASSOCIATION:(AS40.fsa_assembly.RAST.CDS.1248 or AS40.fsa_assembly.RAST.CDS.1286)

477. dTDPglucose 4 6 hydro lyase
   dTDPglucose -> H2O + dTDP 4 oxo 6 deoxy D glucose  (cytosol_0)
   Note: PROTEIN_ASSOCIATION:AS40.fsa_assembly.RAST.CDS.1247

478. dTDP 4 dehydro 6 deoxy D glucose 3 5 epimerase
   dTDP 4 oxo 6 deoxy D glucose <-> dTDP 4 oxo L rhamnose  (cytosol_0)
   Note: PROTEIN_ASSOCIATION:AS40.fsa_assembly.RAST.CDS.1249

479. dTTP cytidine 5 phosphotransferase
   Cytidine + TTP -> H plus + CMP + dTDP  (cytosol_0)
   Note: PROTEIN_ASSOCIATION:AS40.fsa_assembly.RAST.CDS.498

480. RXN0 5107c
   H2O + TTP -> PPi + 2 H plus + dTMP  (cytosol_0)
   Note: PROTEIN_ASSOCIATION:AS40.fsa_assembly.RAST.CDS.62

481. Thymidylate 5 phosphohydrolase
   H2O + dTMP -> Phosphate + Thymidine  (cytosol_0)
   Note: PROTEIN_ASSOCIATION:((AS40.fsa_assembly.RAST.CDS.3765 or AS40.fsa_assembly.RAST.CDS.3764) or AS40.fsa_assembly.RAST.CDS.1770 or AS40.fsa_assembly.RAST.CDS.3230)

482. ATP thymidine 5 phosphotransferase
   ATP + Thymidine -> H plus + ADP + dTMP  (cytosol_0)
   Note: PROTEIN_ASSOCIATION:AS40.fsa_assembly.RAST.CDS.1174

483. Tetrahydrofolate L glutamate gamma ligase ADP forming
   ATP + L Glutamate + Tetrahydrofolate -> H plus + ADP + Phosphate + THF L glutamate  (cytosol_0)
   Note: PROTEIN_ASSOCIATION:AS40.fsa_assembly.RAST.CDS.1962

484. O Phospho 4 hydroxy L threonine 2 oxoglutarate aminotransferase
   2 Oxoglutarate + 4 Phosphonooxy threonine <-> L Glutamate + 2 Oxo 3 hydroxy 4 phosphobutanoate  (cytosol_0)
   Note: PROTEIN_ASSOCIATION:AS40.fsa_assembly.RAST.CDS.2946

485. thiocarboxylated molybdopterin synthase cyclic pyranopterin monophosphate sulfurtransferase
   Molybdopterin + 2 MPT Synthases -> H2O + Precursor Z + 2 Thiocarboxylated MPT synthases  (cytosol_0)
   Note: PROTEIN_ASSOCIATION:AS40.fsa_assembly.RAST.CDS.2850

486. rxn45996
   H2O + 8S 3 8 cyclo 7 8 dihydroguanosine 5 triphosphate <-> PPi + Precursor Z  (cytosol_0)
   Note: PROTEIN_ASSOCIATION:AS40.fsa_assembly.RAST.CDS.2849

487. ATP molybdopterin adenylyltransferase
   ATP + Molybdopterin <-> PPi + Adenylated molybdopterin  (cytosol_0)
   Note: PROTEIN_ASSOCIATION:AS40.fsa_assembly.RAST.CDS.2849

488. ATP IDP phosphotransferase
   ATP + IDP <-> ADP + ITP  (cytosol_0)
   Note: PROTEIN_ASSOCIATION:AS40.fsa_assembly.RAST.CDS.692

489. Inosine 5 triphosphate pyrophosphohydrolase
   H2O + ITP -> PPi + 2 H plus + IMP  (cytosol_0)
   Note: PROTEIN_ASSOCIATION:AS40.fsa_assembly.RAST.CDS.39

490. IMP 1 2 hydrolase decyclizing
   IMP + H2O <-> FAICAR  (cytosol_0)
   Note: PROTEIN_ASSOCIATION:AS40.fsa_assembly.RAST.CDS.1706

491. UDPMurAcoyl L Ala D gamma Glu L Lys D Ala D Ala undecaprenyl phosphate phospho N acetylmuramoyl pentapeptide transferase
   Undecaprenylphosphate + UDPMurAcoyl L Ala D gamma Glu L Lys D Ala D Ala <-> UMP + MurAcoyl L Ala D gamma Glu L Lys D Ala D Ala diphospho undecaprenol  (cytosol_0)
   Note: PROTEIN_ASSOCIATION:AS40.fsa_assembly.RAST.CDS.1781

492. Uridine 5 monophosphate phosphohydrolase
   H2O + UMP -> Phosphate + Uridine  (cytosol_0)
   Note: PROTEIN_ASSOCIATION:((AS40.fsa_assembly.RAST.CDS.3764 or AS40.fsa_assembly.RAST.CDS.3765) or AS40.fsa_assembly.RAST.CDS.1770 or AS40.fsa_assembly.RAST.CDS.3230)

493. UTP uridine 5 phosphotransferase
   Uridine + UTP -> H plus + UDP + UMP  (cytosol_0)
   Note: PROTEIN_ASSOCIATION:AS40.fsa_assembly.RAST.CDS.498

494. teichuronic acid n45 unlinked GalNAc GlcA repeated
   45 UDPglucuronate + 45 UDP N acetyl D galactosamine <-> 45 UDP + 45 UMP + teichuronic acid GlcA plus GalNac 45 repeating unit  (cytosol_0)
   Note: PROTEIN_ASSOCIATION:(AS40.fsa_assembly.RAST.CDS.563 or AS40.fsa_assembly.RAST.CDS.1266)

495. UDP N acetyl D glucosamine undecaprenyl phosphate N acetyl D glucosamine phosphotransferase
   UDP N acetylglucosamine + Undecaprenylphosphate <-> UMP + Undecaprenyl diphospho N acetyl glucosamine  (cytosol_0)
   Note: PROTEIN_ASSOCIATION:AS40.fsa_assembly.RAST.CDS.490

496. UDP N acetylmuramoyl L alanyl gamma D glutamyl meso 2 6 diaminopimeloyl D alanyl D alanine undecaprenyl phosphate phospho N acetylmuramoyl pentapeptide transferase
   Undecaprenylphosphate + UDP N acetylmuramoyl L alanyl D glutamyl 6 carboxy L lysyl D alanyl D alanine <-> Undecaprenyl diphospho N acetylmuramoyl L alanyl D glutamyl meso 2 6 diaminopimeloyl D alanyl D alanine + UMP  (cytosol_0)
   Note: PROTEIN_ASSOCIATION:AS40.fsa_assembly.RAST.CDS.1781

497. UDP N acetyl D glucosamine undecaprenyl diphospho N acetylmuramoyl L alanyl gamma D glutamyl meso 2 6 diaminopimeloyl D alanyl D alanine 4 beta N acetylglucosaminlytransferase
   UDP N acetylglucosamine + Undecaprenyl diphospho N acetylmuramoyl L alanyl D glutamyl meso 2 6 diaminopimeloyl D alanyl D alanine <-> UDP + Undecaprenyl diphospho N acetylmuramoyl N acetylglucosamine L ala D glu meso 2 6 diaminopimeloyl D ala D ala  (cytosol_0)
   Note: PROTEIN_ASSOCIATION:(AS40.fsa_assembly.RAST.CDS.1784 or AS40.fsa_assembly.RAST.CDS.1528)

498. Peptidoglycan subunit synthesis
   Undecaprenyl diphospho N acetylmuramoyl N acetylglucosamine L ala D glu meso 2 6 diaminopimeloyl D ala D ala + Peptidoglycan polymer n 1 subunits <-> Bactoprenyl diphosphate + Peptidoglycan polymer n subunits  (cytosol_0)
   Note: PROTEIN_ASSOCIATION:(AS40.fsa_assembly.RAST.CDS.1095 or AS40.fsa_assembly.RAST.CDS.1427)

499. undecaprenyl diphosphate phosphohydrolase
   H2O + Bactoprenyl diphosphate -> 2 H plus + Phosphate + Undecaprenylphosphate  (cytosol_0)
   Note: PROTEIN_ASSOCIATION:AS40.fsa_assembly.RAST.CDS.1504

500. UDP N acetyl D mannosamine N acetyl beta D glucosaminyldiphosphoundecaprenol beta 1 4 N acetylmannosaminyltransferase
   UDP N acetyl D mannosamine + Undecaprenyl diphospho N acetyl glucosamine <-> UDP + N Acetyl beta D mannosaminyl 1 4 N acetyl D glucosaminyldiphosphoundecaprenol  (cytosol_0)
   Note: PROTEIN_ASSOCIATION:AS40.fsa_assembly.RAST.CDS.489

501. GTP uridine 5 phosphotransferase
   GTP + Uridine -> H plus + GDP + UMP  (cytosol_0)
   Note: PROTEIN_ASSOCIATION:AS40.fsa_assembly.RAST.CDS.498

502. ATP uridine 5 phosphotransferase
   ATP + Uridine -> H plus + ADP + UMP  (cytosol_0)
   Note: PROTEIN_ASSOCIATION:AS40.fsa_assembly.RAST.CDS.498

503. UDP N acetyl D glucosamine N acetyl alpha D muramyloyl L Ala gamma D Glu L Lys D Ala D Ala diphosphoundecaprenol 4 beta N acetylglucosaminlytransferase
   UDP N acetylglucosamine + MurAcoyl L Ala D gamma Glu L Lys D Ala D Ala diphospho undecaprenol <-> UDP + Undecaprenyl diphospho N acetylmuramoyl N acetylglucosamine L alanyl gamma D glutamyl L lysyl D alanyl D alanine  (cytosol_0)
   Note: PROTEIN_ASSOCIATION:(AS40.fsa_assembly.RAST.CDS.1784 or AS40.fsa_assembly.RAST.CDS.1528)

504. Hexanoyl CoA acetyl CoA C acyltransferase
   Acetyl CoA + Hexanoyl CoA <-> CoA + 3 Oxooctanoyl CoA  (cytosol_0)
   Note: PROTEIN_ASSOCIATION:AS40.fsa_assembly.RAST.CDS.2217

505. 2 Isopropylmalate hydro lyase
   2 Isopropylmalate <-> H2O + 2 Isopropylmaleate  (cytosol_0)
   Note: PROTEIN_ASSOCIATION:(AS40.fsa_assembly.RAST.CDS.3065 or (AS40.fsa_assembly.RAST.CDS.3064 and AS40.fsa_assembly.RAST.CDS.3065) or AS40.fsa_assembly.RAST.CDS.3064)

506. 3 Isopropylmalate hydro lyase
   3 Isopropylmalate <-> H2O + 2 Isopropylmaleate  (cytosol_0)
   Note: PROTEIN_ASSOCIATION:(AS40.fsa_assembly.RAST.CDS.3065 or (AS40.fsa_assembly.RAST.CDS.3065 and AS40.fsa_assembly.RAST.CDS.3064) or AS40.fsa_assembly.RAST.CDS.3064)

507. ATP R glycerate 3 phosphotransferase
   ATP + Glycerate -> H plus + ADP + 3 Phosphoglycerate  (cytosol_0)
   Note: PROTEIN_ASSOCIATION:AS40.fsa_assembly.RAST.CDS.1509

508. ATP 3 phospho D glycerate 1 phosphotransferase
   ATP + 3 Phosphoglycerate <-> ADP + 1 3 Bisphospho D glycerate  (cytosol_0)
   Note: PROTEIN_ASSOCIATION:AS40.fsa_assembly.RAST.CDS.1238

509. 2 Phospho D glycerate 2 3 phosphomutase
   2 Phospho D glycerate <-> 3 Phosphoglycerate  (cytosol_0)
   Note: PROTEIN_ASSOCIATION:AS40.fsa_assembly.RAST.CDS.2324

510. sedoheptulose 7 phosphate D glyceraldehyde 3 phosphate glyceronetransferase
   Glyceraldehyde3 phosphate + Sedoheptulose7 phosphate <-> D fructose 6 phosphate + D Erythrose4 phosphate  (cytosol_0)
   Note: PROTEIN_ASSOCIATION:(AS40.fsa_assembly.RAST.CDS.884 or AS40.fsa_assembly.RAST.CDS.3686)